One subsystem of NM10 (wtscott31/megasphaera-mjr8396c-gem), a genome-scale metabolic model of an organism or community that the file does not name: 7 reactions and 5 genes.

1. UTP:alpha-D-glucose-1-phosphate uridylyltransferase, EC 2.7.7.64, 2.7.7.9
   UTP + Glucose-1-phosphate <=> PPi + UDP-glucose  (cytosol)
   Genes: APHY01000038_1_28 or APHY01000060_1_8 or APHY01000064_1_6

2. alpha-D-Glucose 1-phosphate 1,6-phosphomutase, EC 5.4.2.2
   Glucose-1-phosphate <=> D-glucose-6-phosphate  (cytosol)
   Genes: APHY01000028_1_5

3. D-Ribose 1,5-phosphomutase, EC 5.4.2.2
   Ribose 1-phosphate <=> ribose-5-phosphate  (cytosol)
   Genes: APHY01000028_1_5 or APHY01000035_1_13

4. alpha-D-Hexose 1-phosphate 1,6-phosphomutase, EC 5.4.2.2
   alpha-D-Hexose 1-phosphate <=> alpha-D-Hexose 6-phosphate  (cytosol)
   Genes: APHY01000028_1_5

5. UTP:beta-L-arabinose-1-phosphate uridylyltransferase, EC 2.7.7.64, 2.7.7.9
   UTP + beta-L-Arabinose 1-phosphate <=> PPi + UDP-L-arabinose  (cytosol)
   Genes: APHY01000038_1_28 or APHY01000060_1_8 or APHY01000064_1_6

6. alpha-D-glucose 1,6-phosphomutase, EC 5.4.2.2
   Glucose-1-phosphate <=> beta-D-Glucose 6-phosphate  (cytosol)
   Genes: APHY01000028_1_5

7. D-Ribose 1,5-phosphomutase, EC 5.4.2.2
   Ribose 1-phosphate <=> alpha-D-Ribose 5-phosphate  (cytosol)
   Genes: APHY01000028_1_5 or APHY01000035_1_13

Genes: APHY01000038_1_28, APHY01000060_1_8, APHY01000064_1_6, APHY01000028_1_5, APHY01000035_1_13

Subsystem: UDP-alpha-D-glucose biosynthesis I